Cardiolipin Biosynthesis CL(13:0/a-13:0/i-13:0/i-14:0) (SMP0196289, PW197982)

Organism: Homo sapiens
Category: Metabolic

Description:
Cardiolipin (CL) is an important component of the inner mitochondrial membrane where it constitutes about 20% of the total lipid composition. It is essential for the optimal function of numerous enzymes that are involved in mitochondrial energy metabolism (Wikipedia). Cardiolipin biosynthesis occurs mainly in the mitochondria, but there also exists an alternative synthesis route for CDP-diacylglycerol that takes place in the endoplasmic reticulum. This second route may supplement this pathway. All membrane-localized enzymes are coloured dark green in the image. First, dihydroxyacetone phosphate (or glycerone phosphate) from glycolysis is used by the cytosolic enzyme glycerol-3-phosphate dehydrogenase [NAD(+)] to synthesize sn-glycerol 3-phosphate. Second, the mitochondrial outer membrane enzyme glycerol-3-phosphate acyltransferase esterifies an acyl-group to the sn-1 position of sn-glycerol 3-phosphate to form 1-acyl-sn-glycerol 3-phosphate (lysophosphatidic acid or LPA). Third, the enzyme 1-acyl-sn-glycerol-3-phosphate acyltransferase converts LPA into phosphatidic acid (PA or 1,2-diacyl-sn-glycerol 3-phosphate) by esterifying an acyl-group to the sn-2 position of the glycerol backbone. PA is then transferred to the inner mitochondrial membrane to continue cardiolipin synthesis. Fourth, magnesium-dependent phosphatidate cytidylyltransferase catalyzes the conversion of PA into CDP-diacylglycerol. Fifth, CDP-diacylglycerol--glycerol-3-phosphate 3-phosphatidyltransferase synthesizes phosphatidylglycerophosphate (PGP). Sixth, phosphatidylglycerophosphatase and protein-tyrosine phosphatase dephosphorylates PGP to form phosphatidylglycerol (PG). Last, cardiolipin synthase catalyzes the synthesis of cardiolipin by transferring a phosphatidyl group from a second CDP-diacylglycerol to PG. It requires a divalent metal cation cofactor.

Reactions among these elements:
1. Dihydroxyacetone phosphate + NADH => Glycerol 3-phosphate + NAD; enzyme: Glycerol-3-phosphate dehydrogenase [NAD(+)], cytoplasmic (GPD1)

Proteins:
Glycerol-3-phosphate dehydrogenase [NAD(+)], cytoplasmic (GPD1, P21695); 1-Acyl-sn-glycerol-3-phosphate acyltransferase epsilon (AGPAT5, Q9NUQ2); Phosphatidate cytidylyltransferase 2 (CDS2, O95674); CDP-diacylglycerol--glycerol-3-phosphate 3-phosphatidyltransferase, mitochondrial (PGS1, Q32NB8); Phosphatidylglycerophosphatase and protein-tyrosine phosphatase 1 (PTPMT1, Q8WUK0); Cardiolipin synthase (CRLS1, Q9UJA2); Glycerol-3-phosphate acyltransferase

Genes in the diagram:
GPAM

Metabolites:
Anteisotridecanoyl-CoA; CDP-DG(i-13:0/i-14:0); Coenzyme A; Cytidine monophosphate; Cytidine triphosphate; Dihydroxyacetone phosphate; Glycerol 3-phosphate; Hydrogen Ion; NAD; NADH; PG(16:0/16:0); Phosphate; Pyrophosphate; Tridecanoyl-CoA; Water

References:
PMID 16678169, PMID 21173190, PMID 22409430, PMID 16460752, PMID 24549054, PMID 7772607, PMID 14702039, PMID 17974005